A KEGG organism pathway
Organism: Streptococcus agalactiae NGBS061 (Prokaryotes > Bacteria > Bacilli > Streptococcus)
The steps and any description are KEGG's general ones. This genome's genes are matched to them by orthology.

Genes:
* EN72_02380: 5-formyltetrahydrofolate cyclo-ligase [K01934; EC 6.3.3.2]
* EN72_07330: dihydrofolate reductase [K00287; EC 1.5.1.3]
* glyA (EN72_05985): serine hydroxymethyltransferase [K00600; EC 2.1.2.1]
* EN72_07335: thymidylate synthase [K00560; EC 2.1.1.45]
* mmuM (EN72_07290): homocysteine methyltransferase [K00547; EC 2.1.1.10]

This pathway is Folate transport and metabolism - Streptococcus agalactiae NGBS061.
KEGG pathway sage04981
Class: Organismal Systems > Digestive system
